dTDP-rhamnose synthesis in Shewanella oneidensis
Subsystem of Shewanella_oneidensis_MR-1_SEED_model (yw595/SEED), a genome-scale metabolic model of Shewanella oneidensis. It holds 4 reactions and 8 genes.

- Glucose-1-phosphate + TTP ⇌ PPi + dTDPglucose in the cytosol. dTTP:alpha-D-glucose-1-phosphate thymidylyltransferase (EC 2.7.7.33), encoded by (peg.3090) or (peg.3522).
- dTDPglucose → H2O + dTDP-4-oxo-6-deoxy-D-glucose in the cytosol. dTDPglucose 4,6-hydro-lyase (EC 4.2.1.46), encoded by (peg.3072) or (peg.3092) or (peg.4547).
- dTDP-4-oxo-6-deoxy-D-glucose ⇌ dTDP-4-oxo-L-rhamnose in the cytosol. dTDP-4-dehydro-6-deoxy-D-glucose 3,5-epimerase (EC 5.1.3.13), encoded by peg.3064.
- NADP + dTDP-rhamnose ⇌ NADPH + H+ + dTDP-4-oxo-L-rhamnose in the cytosol. dTDP-6-deoxy-L-mannose:NADP+ 4-oxidoreductase (EC 1.1.1.133), encoded by (peg.1590) or (peg.4033).